Reactions with no subsystem in uncultured Roseburia sp. (part 2 of 2)
Subsystem of 512314.0 (lanl/friendlyNets), a genome-scale metabolic model of uncultured Roseburia sp.. It holds 190 reactions and 199 genes.

91. 14-methyl-3-oxo-pentadecanoyl-ACP:NADP+ oxidoreductase (rxn05430_c0), EC 1.1.1.0
   14-methyl-3-oxo-pentadecanoyl-ACP + NADPH + H+ <=> 14-methyl-3-hydroxy-pentadecanoyl-ACP + NADP  (cytosol)
   Genes: SCJ18063.1

92. polyphosphate kinase (rxn09176_c0), EC 2.7.4.1
   ATP + Phosphate <=> ADP + PPi  (cytosol)
   Genes: SCI26411.1

93. 6-methyl-3-oxo-octanoyl-ACP:NADP+ oxidoreductase (rxn05364_c0), EC 1.1.1.0
   6-methyl-3-oxo-octanoyl-ACP + NADPH + H+ <=> NADP + 6-methyl-3-hydroxy-octanoyl-ACP  (cytosol)
   Genes: SCJ18063.1

94. 6-methyl-3-hydroxy-octanoyl-ACP hydro-lyase (rxn05365_c0), EC 4.2.1.0
   6-methyl-3-hydroxy-octanoyl-ACP <=> 6-methyl-trans-oct-2-enoyl-ACP + H2O  (cytosol)
   Genes: SCI70859.1 or SCI29868.1

95. CDP-diacylglycerol synthetase (n-C16:1) (rxn08310_c0), EC 2.7.7.41
   1,2-dihexadec-9-enoyl-sn-glycerol 3-phosphate + CTP => CDP-1,2-dihexadec-9-enoylglycerol + PPi + H+  (cytosol)
   Genes: SCI26614.1

96. anteisopentadecanoyl-phosphatidate cytidylyltransferase (rxn10224_c0), EC 2.7.7.41
   1,2-dianteisopentadecanoyl-sn-glycerol 3-phosphate + CTP => PPi + H+ + CDP-1,2-dianteisopentadecanoylglycerol  (cytosol)
   Genes: SCI26614.1

97. N-Acetyl-D-glucosamine(anhydrous)N-Acetylmuramyl-tripeptide amidase (rxn08073_c0)
   N-Acetyl-D-glucosamine(anhydrous)N-Acetylmuramyl-tripeptide + H2O <=> L-alanine-D-glutamate-meso-2,6-diaminoheptanedioate + N-Acetyl-D-glucosamine(anhydrous)N-Acetylmuramic acid  (cytosol)
   Genes: SCI48387.1 or SCI29262.1 or SCI76640.1

98. anhydrous-N-Acetylmuramyl-tripeptide amidase (rxn08123_c0)
   1,6-anhydrous-N-Acetylmuramyl-tripeptide + H2O <=> 1,6-anhydrous-N-Acetylmuramate + L-alanine-D-glutamate-meso-2,6-diaminoheptanedioate  (cytosol)
   Genes: SCI48387.1 or SCI29262.1 or SCI76640.1

99. anhydrous-N-Acetylmuramyl-tetrapeptide amidase (rxn08124_c0)
   1,6-anhydrous-N-Acetylmuramyl-tetrapeptide + H2O <=> L-alanine-D-glutamate-meso-2,6-diaminoheptanedioate-D-alanine + 1,6-anhydrous-N-Acetylmuramate  (cytosol)
   Genes: SCI48387.1 or SCI29262.1 or SCI76640.1

100. N-Acetyl-D-glucosamine(anhydrous)N-Acetylmuramyl-tetrapeptide amidase (rxn08076_c0)
   N-Acetyl-D-glucosamine(anhydrous)N-Acetylmuramyl-tetrapeptide + H2O <=> L-alanine-D-glutamate-meso-2,6-diaminoheptanedioate-D-alanine + N-Acetyl-D-glucosamine(anhydrous)N-Acetylmuramic acid  (cytosol)
   Genes: SCI48387.1 or SCI29262.1 or SCI76640.1

101. 12-methyl-3-oxo-tetra-decanoyl-ACP:NADP+ oxidoreductase (rxn05376_c0), EC 1.1.1.0
   12-methyl-3-oxo-tetra-decanoyl-ACP + NADPH + H+ <=> NADP + 12-methyl-3-hydroxy-tetra-decanoyl-ACP  (cytosol)
   Genes: SCJ18063.1

102. 12-methyl-3-hydroxy-tetra-decanoyl-ACP hydro-lyase (rxn05377_c0), EC 4.2.1.0
   12-methyl-3-hydroxy-tetra-decanoyl-ACP <=> 12-methyl-trans-tetra-dec-2-enoyl-ACP + H2O  (cytosol)
   Genes: SCI70859.1 or SCI29868.1

103. iron (III) dicitrate transport via ABC system (rxn05557_c0)
   2 Citrate [extracellular space] + fe3 [extracellular space] + H2O [cytosol] + ATP [cytosol] => 2 Citrate [cytosol] + fe3 [cytosol] + ADP [cytosol] + Phosphate [cytosol] + H+ [cytosol]
   Genes: SCI44456.1

104. 14-methyl-3-oxo-hexa-decanoyl-ACP:NADP+ oxidoreductase (rxn05380_c0), EC 1.1.1.0
   14-methyl-3-oxo-hexa-decanoyl-ACP + NADPH + H+ <=> 14-methyl-3-hydroxy-hexa-decanoyl-ACP + NADP  (cytosol)
   Genes: SCJ18063.1

105. NADH:hydrogen-peroxide oxidoreductase (rxn00066_c0), EC 1.11.1.1
   H2O2 + NADH + H+ => 2 H2O + NAD  (cytosol)
   Genes: SCI19403.1 or SCI19370.1

106. fatty-acid--CoA ligase (hexadecenoate), peroxisomal (rxn09450_c0)
   ATP + CoA + hexadecenoate => Hexadecenoyl-CoA + PPi + AMP  (cytosol)
   Genes: SCI69229.1 or SCI49334.1

107. 1-Deoxy-D-xylulose kinase (rxn08380_c0), EC 2.7.1.-
   1-Deoxy-D-xylulose + ATP => ADP + H+ + 1-deoxy-D-xylulose5-phosphate  (cytosol)
   Genes: SCI47827.1 or SCI88769.1

108. 11-methyl-3-oxo-dodecanoyl-ACP:NADP+ oxidoreductase (rxn05397_c0), EC 1.1.1.0
   11-methyl-3-oxo-dodecanoyl-ACP + NADPH + H+ <=> 11-methyl-3-hydroxy-dodecanoyl-ACP + NADP  (cytosol)
   Genes: SCJ18063.1

109. 15-methyl-3-oxo-hexa-decanoyl-ACP:NADP+ oxidoreductase (rxn05405_c0), EC 1.1.1.0
   15-methyl-3-oxo-hexa-decanoyl-ACP + NADPH + H+ <=> 15-methyl-3-hydroxy-hexa-decanoyl-ACP + NADP  (cytosol)
   Genes: SCJ18063.1

110. Arbutin 6-phosphate glucohydrolase (rxn08025_c0), EC 3.2.1.86
   H2O + Arbutin-6P <=> D-glucose-6-phosphate + Quinol  (cytosol)
   Genes: SCJ26483.1

111. D-glucose-6-phosphate aldose-ketose-isomerase (rxn00558_c0), EC 5.3.1.9
   D-glucose-6-phosphate <=> D-fructose-6-phosphate  (cytosol)
   Genes: SCI88695.1 or SCI21176.1 or SCI67119.1 or SCI71545.1 or SCI50256.1 or SCJ05164.1

112. 1-octadec-7-enoyl-sn-glycerol 3-phosphate O-acyltransferase (n-C18:1) (rxn08089_c0), EC 2.3.1.51
   Octadecenoyl-ACP + 1-octadec-11-enoyl-sn-glycerol 3-phosphate + H+ => 1,2-dioctadec-11-enoyl-sn-glycerol 3-phosphate + ACP  (cytosol)
   Genes: SCI89869.1

113. CDP-diacylglycerol synthetase (n-C18:1) (rxn08312_c0), EC 2.7.7.41
   CTP + 1,2-dioctadec-11-enoyl-sn-glycerol 3-phosphate => PPi + H+ + CDP-1,2-dioctadec-11-enoylglycerol  (cytosol)
   Genes: SCI26614.1

114. 6-phospho-beta-glucosidase (rxn09992_c0)
   H2O + Salicin-6P => D-glucose-6-phosphate + Saligenin  (cytosol)
   Genes: SCJ26483.1

115. anteisoheptadecanoyl-phosphatidate cytidylyltransferase (rxn10221_c0), EC 2.7.7.41
   1,2-dianteisoheptadecanoyl-sn-glycerol 3-phosphate + CTP => CDP-1,2-dianteisoheptadecanoylglycerol + PPi + H+  (cytosol)
   Genes: SCI26614.1

116. 3-hydroxyacyl-[acyl-carrier-protein] dehydratase (n-C18:0) (rxn07979_c0), EC 4.2.1.61
   R-3-Hydroxyoctadecanoyl-acyl-carrierprotein- <=> trans-octadec-2-enoyl-[acyl-carrier protein] + H2O  (cytosol)
   Genes: SCI70859.1 or SCI29868.1

117. 3-Oxooctodecanoyl-ACP:malonyl-[acyl-carrier-protein] C-acyltransferase (decarboxylating) (rxn05460_c0), EC 2.3.1.0
   hexadecanoyl-acp + Malonyl-acyl-carrierprotein- => CO2 + ACP + 3-Oxooctodecanoyl-ACP  (cytosol)
   Genes: SCI29918.1

118. 3-Hydroxyoctodecanoyl-ACP:NADP+ oxidoreductase (rxn05461_c0), EC 1.1.1.0
   3-Oxooctodecanoyl-ACP + NADPH + H+ <=> 3-Hydroxyoctodecanoyl-ACP + NADP  (cytosol)
   Genes: SCJ18063.1 or SCI29938.1

119. trans-Octodec-2-enoyl-ACP hydro-lyase (rxn05462_c0), EC 4.2.1.0
   3-Hydroxyoctodecanoyl-ACP <=> trans-Octodec-2-enoyl-ACP + H2O  (cytosol)
   Genes: SCI70859.1 or SCI29868.1

120. 9-methyl-3-oxo-decanoyl-ACP:NADP+ oxidoreductase (rxn05393_c0), EC 1.1.1.0
   9-methyl-3-oxo-decanoyl-ACP + NADPH + H+ <=> 9-methyl-3-hydroxy-decanoyl-ACP + NADP  (cytosol)
   Genes: SCJ18063.1

121. 9-methyl-3-hydroxy-decanoyl-ACP hydro-lyase (rxn05394_c0), EC 4.2.1.0
   9-methyl-3-hydroxy-decanoyl-ACP <=> 9-methyl-trans-dec-2-enoyl-ACP + H2O  (cytosol)
   Genes: SCI70859.1 or SCI29868.1

122. FACOAL140(ISO) (rxn05247_c0), EC 6.2.1.3
   fa1 + ATP + CoA => fa1coa + PPi + AMP  (cytosol)
   Genes: SCI69229.1 or SCI49334.1

123. CDP-diacylglycerol synthetase (n-C16:0) (rxn08309_c0), EC 2.7.7.41
   1,2-dihexadecanoyl-sn-glycerol 3-phosphate + CTP => PPi + H+ + CDP-1,2-dihexadecanoylglycerol  (cytosol)
   Genes: SCI26614.1

124. Glycolate oxidase (rxn08655_c0)
   Glycolate + Ubiquinone-8 <=> Glyoxalate + Ubiquinol-8  (cytosol)
   Genes: SCI28911.1

125. aldehyde dehydrogenase (glyoxylate, NAD) (rxn05734_c0)
   Glyoxalate + H2O + NAD <=> Oxalate + NADH + 2 H+  (cytosol)
   Genes: SCI54006.1

126. RXN-13329 (rxn23589_c0)
   NH3 + Glyoxalate => H2O + Iminoglycine  (cytosol)

127. PPTT (rxn03892_c0), EC 2.5.1.-, 2.5.1.33
   Isopentenyldiphosphate + pendp => PPi + H+ + all-trans-Hexaprenyl diphosphate  (cytosol)
   Genes: SCI24725.1 or SCI24707.1 or SCI75452.1

128. trans-hexaprenyltranstransferase (rxn03891_c0), EC 2.5.1.-, 2.5.1.30
   Isopentenyldiphosphate + all-trans-Hexaprenyl diphosphate => all-trans-Heptaprenyl diphosphate + PPi + H+  (cytosol)
   Genes: SCI24725.1 or SCI24707.1 or SCI75452.1

129. rxn12008 (rxn12008_c0), EC 2.5.1.-
   Isopentenyldiphosphate + all-trans-Heptaprenyl diphosphate => Farnesylfarnesylgeraniol + PPi + H+  (cytosol)

130. FACOAL170(ISO) (rxn05252_c0), EC 6.2.1.3
   fa11 + ATP + CoA => fa11coa + PPi + AMP  (cytosol)
   Genes: SCI69229.1 or SCI49334.1

131. FACOAL150(ISO) (rxn05249_c0), EC 6.2.1.3
   fa3 + ATP + CoA => fa3coa + PPi + AMP  (cytosol)
   Genes: SCI69229.1 or SCI49334.1

132. isopentadecanoyl-phosphatidate cytidylyltransferase (rxn10223_c0), EC 2.7.7.41
   1,2-diisopentadecanoyl-sn-glycerol 3-phosphate + CTP => PPi + H+ + CDP-1,2-diisopentadecanoylglycerol  (cytosol)
   Genes: SCI26614.1

133. 3-Hydroxy-2-methylpropanoate:NAD+ oxidoreductase (rxn01480_c0), EC 1.1.1.31
   3-Hydroxyisobutyrate + NAD <=> 3-Oxo-2-methylpropanoate + NADH + H+  (cytosol)
   Genes: SCI55149.1 or SCI11312.1 or SCI99755.1

134. Dihydrolipoamide:NAD+ oxidoreductase (rxn01241_c0), EC 1.8.1.4
   NAD + Dihydrolipoamide <=> NADH + H+ + Lipoamide  (cytosol)
   Genes: SCI18043.1

135. murein D,D-endopeptidase (murein4px4px4p) (periplasm) (rxn08898_c0)
   three disacharide linked murein units (tetrapeptide crosslinked tetrapeptide (A2pm->D-ala) & tetrapeptide corsslinked tetrapeptide (A2pm->D-ala)) (middle of chain) + H2O <=> three disacharide linked murein units (tetrapeptide crosslinked tetrapeptide (A2pm->D-ala), one uncrosslinked tetrapaptide) (middle of chain)  (cytosol)
   Genes: SCJ23910.1 or SCI90486.1 or SCI43686.1 or SCI25761.1 or SCI22657.1

136. 6-methyl-3-oxo-heptanoyl-ACP:NADP+ oxidoreductase (rxn05414_c0), EC 1.1.1.0
   6-methyl-3-oxo-heptanoyl-ACP + NADPH + H+ <=> 6-methyl-3-hydroxy-heptanoyl-ACP + NADP  (cytosol)
   Genes: SCJ18063.1

137. 6-phospho-beta-D-glucosyl-(1->4)-D-glucose 6-phosphoglucohydrolase (rxn00608_c0), EC 3.2.1.86
   cellobiose 6-phoshate + H2O => D-Glucose + D-glucose-6-phosphate  (cytosol)
   Genes: SCJ26483.1

138. D-glucose aldose-ketose-isomerase (rxn00223_c0), EC 5.3.1.5
   D-Glucose <=> D-Fructose  (cytosol)
   Genes: SCJ19301.1

139. ATP:D-fructose 6-phosphotransferase (rxn00547_c0), EC 2.7.1.1, 2.7.1.4
   D-Fructose + ATP => ADP + H+ + D-fructose-6-phosphate  (cytosol)
   Genes: SCI46421.1

140. Amylomaltase (maltohexaose) (rxn08129_c0), EC 2.4.1.25
   Maltose + Maltohexaose <=> Maltoheptaose + D-Glucose  (cytosol)
   Genes: SCI14643.1

141. Undecaprenyl-diphospho-N-acetylmuramoyl-(N-acetylglucosamine)- (rxn03409_c0), EC 6.3.1.2
   ATP + NH3 + Undecaprenyl-diphospho-N-acetylmuramoyl--N-acetylglucosamine-L-ala-D-glu-meso-2-6-diaminopimeloyl-D-ala-D-ala => Undecaprenyl-diphospho-N-acetylmuramoyl-(N-acetylglucosamine)-L-alanyl-D-glutaminyl-meso-2,6-diaminopimeloyl-D-alanyl-D-alanine + ADP + Phosphate + H+  (cytosol)
   Genes: SCI73824.1

142. Maltodextrin phosphorylase (maltohexaose) (rxn08942_c0)
   Phosphate + Maltohexaose <=> Glucose-1-phosphate + Maltopentaose  (cytosol)
   Genes: SCI75602.1

143. Maltodextrin phosphorylase (maltopentaose) (rxn08941_c0)
   Maltopentaose + Phosphate <=> Glucose-1-phosphate + Maltotetraose  (cytosol)
   Genes: SCI75602.1

144. 1,4-alpha-glucan-branching enzyme (rxn05740_c0)
   Phosphate + Glycogen <=> Glucose-1-phosphate + glycogen(n-1)  (cytosol)
   Genes: SCI75602.1

145. glycogen synthase (ADPGlc) (rxn08615_c0), EC 2.4.1.21
   glycogen(n-1) + ADPglucose <=> Glycogen + ADP  (cytosol)
   Genes: SCI16403.1 or SCI20867.1

146. 3-hydroxyacyl-[acyl-carrier-protein] dehydratase (n-C14:1) (rxn07977_c0), EC 4.2.1.61
   (R)-3-hydroxy-cis-myristol-7-eoyl-[acyl-carrier protein] <=> trans-3-cis-7-myristoleoyl-[acyl-carrier protein] + H2O  (cytosol)
   Genes: SCI70859.1 or SCI29868.1

147. 8-methyl-3-oxo-decanoyl-ACP:NADP+ oxidoreductase (rxn05368_c0), EC 1.1.1.0
   8-methyl-3-oxo-decanoyl-ACP + NADPH + H+ <=> 8-methyl-3-hydroxy-decanoyl-ACP + NADP  (cytosol)
   Genes: SCJ18063.1

148. Acetamide amidohydrolase (rxn00231_c0), EC 3.5.1.4
   Acetamide + H2O => NH3 + Acetate  (cytosol)
   Genes: SCI83978.1

149. 4-methyl-3-oxo-hexanoyl-ACP:NADP+ oxidoreductase (rxn05360_c0), EC 1.1.1.0
   4-methyl-3-oxo-hexanoyl-ACP + NADPH + H+ <=> 4-methyl-3-hydroxy-hexanoyl-ACP + NADP  (cytosol)
   Genes: SCJ18063.1

150. Cystathionine L-homocysteine-lyase (deaminating) (rxn00950_c0), EC 4.4.1.8
   Cystathionine + H2O => NH3 + Pyruvate + Homocysteine  (cytosol)
   Genes: SCI08981.1

151. 4-amino-2-methyl-5-phosphomethylpyrimidine synthetase (rxn08131_c0)
   H2O + NAD + AIR <=> NADH + 2 Formate + 4 H+ + 4-Amino-5-phosphomethyl-2-methylpyrimidine  (cytosol)
   Genes: SCJ25407.1

152. Cobalt-precorrin-2 C(20)-methyltransferase (rxn04046_c0), EC 2.1.1.151
   S-Adenosyl-L-methionine + 2 H+ + Cobalt-precorrin 2 <=> S-Adenosyl-homocysteine + Cobalt-precorrin 3  (cytosol)
   Genes: SCJ14703.1

153. isoheptadecanoyl-phosphatidate cytidylyltransferase (rxn10220_c0), EC 2.7.7.41
   1,2-diisoheptadecanoyl-sn-glycerol 3-phosphate + CTP => PPi + H+ + CDP-1,2-diisoheptadecanoylglycerol  (cytosol)
   Genes: SCI26614.1

154. 10-methyl-3-oxo-dodecanoyl-ACP:NADP+ oxidoreductase (rxn05372_c0), EC 1.1.1.0
   10-methyl-3-oxo-dodecanoyl-ACP + NADPH + H+ <=> 10-methyl-3-hydroxy-dodecanoyl-ACP + NADP  (cytosol)
   Genes: SCJ18063.1

155. 12-methyl-3-oxo-tridecanoyl-ACP:NADP+ oxidoreductase (rxn05426_c0), EC 1.1.1.0
   12-methyl-3-oxo-tridecanoyl-ACP + NADPH + H+ <=> 12-methyl-3-hydroxy-tridecanoyl-ACP + NADP  (cytosol)
   Genes: SCJ18063.1

156. polyphosphate kinase (rxn00104_c0), EC 2.7.4.1
   ATP + PPi + H+ <=> ADP + Triphosphate  (cytosol)
   Genes: SCI26411.1

157. adenylate kinase (Inorganic triphosphate) (rxn10052_c0)
   AMP + Triphosphate <=> ADP + PPi  (cytosol)
   Genes: SCI59646.1

158. rxn42230_c0, EC 2.5.1.17
   Reduced-Flavoproteins + 2 Cbi(II) + 2 ATP <=> Oxidized-Flavoproteins + 3 H+ + 2 Triphosphate + 2 Adenosyl cobinamide  (cytosol)
   Genes: SCJ01753.1 or SCI74038.1

159. fatty-acid--CoA ligase (octadecenoate) (rxn09448_c0)
   octadecenoate + ATP + CoA => Octadecenoyl-CoA + PPi + AMP  (cytosol)
   Genes: SCI69229.1 or SCI49334.1

160. (S)-2-Aceto-2-hydroxybutanoate pyruvate-lyase (carboxylating) (rxn03194_c0), EC 2.2.1.6
   2-Oxobutyrate + 2-Hydroxyethyl-ThPP <=> TPP + 2-Aceto-2-hydroxybutanoate  (cytosol)
   Genes: (SCI19735.1 or SCJ03870.1) and (SCJ03906.1 or SCJ17304.1)

161. rxn04132 (rxn04132_c0)
   5-Hydroxyisourate + H2O => CO2 + H+ + (R)-Allantoin  (cytosol)

162. rxn04133 (rxn04133_c0)
   H2O + 5-Hydroxyisourate => Allantoin + CO2 + H+  (cytosol)

163. enterobactin Fe(III) binding (spontaneous) (rxn08502_e0)
   Enterobactin + fe3 => Fe-enterochlin  (extracellular space)

164. O-Succinylbenzoyl-CoA 1,4-dihydroxy-2-naphthoate-lyase (rxn02898_c0), EC 4.1.3.36
   Succinylbenzoyl-CoA => CoA + 1-4-Dihydroxy-2-naphthoate  (cytosol)

165. TECA4S (rxn10197_c0)
   30 UDP-N-acetyl-D-galactosamine + H2O + 30 UDP-glucose => 30 UDP + 30 H+ + 30 UMP + tcam  (cytosol)

166. NCAIR synthetase and NCAIR mutase (rxn05229_c0)
   ATP + H2CO3 + AIR => ADP + Phosphate + H+ + 5'-Phosphoribosyl-4-carboxy-5-aminoimidazole  (cytosol)

167. Biotin synthase (rxn12868_c0)
   Dethiobiotin + H2O + ATP + 2 NAD + H2S => 2 NADH + PPi + AMP + 3 H+ + BIOT  (cytosol)

168. stearoyl-UDP-glucosyltransferase (monoglucosyl) (rxn10282_c0)
   1,2-Diacyl-sn-glycerol dioctadecanoyl + UDP-glucose => Monoglucosyl-1,2 distearoylglycerol + UDP  (cytosol)

169. stearoyl-UDP-glucosyltransferase (diglucosyl) (rxn10273_c0)
   UDP-glucose + Monoglucosyl-1,2 distearoylglycerol => UDP + Diglucosyl-1,2 distearoylglycerol  (cytosol)

170. stearoyl-lipoteichoic acid synthesis (n=24), linked, unsubstituted (rxn10291_c0), EC 2.7.8.12
   24 CDPglycerol + Diglucosyl-1,2 distearoylglycerol => 24 CMP + 24 H+ + Stearoyllipoteichoic acid (n=24), linked, unsubstituted  (cytosol)

171. stearoyl-lipoteichoic acid synthesis (n=24), linked, N-acetylglucosamine substituted (rxn10309_c0), EC 2.7.8.-
   24 UDP-N-acetylglucosamine + Stearoyllipoteichoic acid (n=24), linked, unsubstituted => 24 UDP + Stearoyllipoteichoic acid (n=24), linked, N-acetyl-D-glucosamine  (cytosol)

172. stearoyl-lipoteichoic acid synthesis (n=24), linked, glucose substituted (rxn10300_c0), EC 2.4.1.52
   24 UDP-glucose + Stearoyllipoteichoic acid (n=24), linked, unsubstituted => 24 UDP + Stearoyllipoteichoic acid (n=24), linked, glucose substituted  (cytosol)

173. diacylglycerol kinase (n-C18:0) (rxn08299_c0), EC 2.7.1.107
   ATP + 1,2-Diacyl-sn-glycerol dioctadecanoyl => ADP + 1,2-dioctadecanoyl-sn-glycerol 3-phosphate  (cytosol)

174. CDP-diacylglycerol synthetase (n-C18:0) (rxn08311_c0), EC 2.7.7.41
   1,2-dioctadecanoyl-sn-glycerol 3-phosphate + CTP => CDP-1,2-dioctadecanoylglycerol + PPi + H+  (cytosol)
   Genes: SCI26614.1

175. Adenosine 3',5'-bisphosphate 3'-phosphohydrolase (rxn00137_c0), EC 3.1.3.7
   H2O + Adenosine 3-5-bisphosphate => Phosphate + AMP  (cytosol)

176. CDP-glycerol:poly(glycerophosphate) glycerophosphotransferase (rxn10192_c0), EC 2.7.8.12
   45 CDPglycerol + N-Acetyl-beta-D-mannosaminyl-1,4-N-acetyl-D- glucosaminyldiphosphoundecaprenol => 45 CMP + 45 H+ + Prenol-45n teichoic acid  (cytosol)

177. Poly(glycerol-phosphate) alpha-glucosyltransferase (rxn10193_c0), EC 2.4.1.52
   45 UDP-glucose + Prenol-45n teichoic acid => 45 UDP + Prenol-45n teichoic acid-glucose substituted  (cytosol)

178. CYSTATHIONASE-RXN (rxn19346_c0)
   H2O + (2R)-2-azaniumyl-4-{[(2R)-2-azaniumyl-2-carboxylatoethyl]sulfanyl}butanoate => L-Cysteine + L-Homoserine  (cytosol)

179. 4-amino-2-methyl-5-phosphomethylpyrimidine synthetase (rxn10095_c0)
   H2O + AIR => 2 Formate + 4 H+ + 4-Amino-5-phosphomethyl-2-methylpyrimidine  (cytosol)

180. biotin-carboxyl-carrier-protein:carbon-dioxide ligase (ADP-forming) (rxn06672_c0), EC 6.3.4.14
   H2CO3 + Holo-[carboxylase] + ATP => Carboxybiotin-carboxyl-carrier protein + ADP + Phosphate + H+  (cytosol)
   Genes: (SCI29893.1 or SCI19206.1) and SCI50406.1 and (SCI19237.1 or SCI29838.1)

181. Acetyl-CoA:carbon-dioxide ligase (ADP-forming) (rxn06673_c0), EC 6.4.1.2
   Acetyl-CoA + Carboxybiotin-carboxyl-carrier protein => Malonyl-CoA + Holo-[carboxylase]  (cytosol)
   Genes: SCI29806.1

182. fumarate reductase (rxn08527_c0), EC 1.3.99.1
   Menaquinol 8 + Fumarate <=> Menaquinone 8 + Succinate  (cytosol)
   Genes: SCI12775.1 or SCI66830.1 or SCI66952.1 or SCI12775.1 or SCI66830.1 or SCI66952.1

183. fumarate reductase (rxn08528_c0), EC 1.3.99.1
   2-Demethylmenaquinol 8 + Fumarate <=> 2-Demethylmenaquinone 8 + Succinate  (cytosol)
   Genes: SCI12775.1 or SCI66830.1 or SCI66952.1 or SCI12775.1 or SCI66830.1 or SCI66952.1

184. Trimethylamine N-oxide reductase (demethylmenaquinol 8) (rxn09315_c0)
   (CH3)3NO + H+ + 2-Demethylmenaquinol 8 <=> (CH3)3N + H2O + 2-Demethylmenaquinone 8  (cytosol)
   Genes: SCI77965.1

185. Dimethyl sulfoxide reductase (Demethylmenaquinol 8) (rxn08356_c0)
   DMSO + 2-Demethylmenaquinol 8 <=> H2O + Methyl sulfide + 2-Demethylmenaquinone 8  (cytosol)
   Genes: SCI77965.1

186. Dimethyl sulfoxide reductase (Menaquinol 8) (rxn08354_c0)
   DMSO + Menaquinol 8 <=> Methyl sulfide + H2O + Menaquinone 8  (cytosol)
   Genes: SCI77965.1

187. L-Lactate dehydrogenase (menaquinone) (rxn08793_c0), EC 1.1.2.3
   L-Lactate + Menaquinone 8 => Pyruvate + Menaquinol 8  (cytosol)
   Genes: SCI93641.1

188. Glycolate oxidase (rxn08656_c0)
   Glycolate + Menaquinone 8 => Glyoxalate + Menaquinol 8  (cytosol)
   Genes: SCI28911.1

189. Glycolate oxidase (rxn08657_c0)
   Glycolate + 2-Demethylmenaquinone 8 => Glyoxalate + 2-Demethylmenaquinol 8  (cytosol)
   Genes: SCI28911.1

190. S-adenosylmethione:2-demethylmenaquinone methyltransferase (rxn10094_c0)
   S-Adenosyl-L-methionine + 2-Demethylmenaquinone 8 => S-Adenosyl-homocysteine + H+ + Menaquinone 8  (cytosol)